Folate biosynthesis in Saccharomyces cerevisiae S288C
Subsystem of Model Exported from COBRA Toolbox (hongzhonglu/yeast_GEM_multi_omics_analysis), a genome-scale metabolic model of Saccharomyces cerevisiae S288C. It holds 11 reactions and 7 genes.

1. 4-amino-4-deoxychorismate synthase (r_0066)
   chorismate + L-glutamine => 4-amino-4-deoxychorismate + L-glutamate  (cytoplasm)
   Genes: ABZ1

2. 4-aminobenzoate synthase (r_0067)
   4-amino-4-deoxychorismate => 4-aminobenzoate + H+ + pyruvate  (cytoplasm)
   Genes: ABZ2

3. dihydrofolate synthase (r_0346)
   7,8-dihydropteroate + ATP + L-glutamate => ADP + dihydrofolic acid + H+ + phosphate  (cytoplasm)
   Genes: FOL3
   Note: MetaNetX ID curated (PR #220)

4. dihydrofolate reductase (r_0344)
   dihydrofolic acid + H+ + NADPH => NADP(+) + THF  (cytoplasm)
   Genes: DFR1

5. dihydroneopterin aldolase (r_0347)
   7,8-dihydroneopterin => 2-amino-6-(hydroxymethyl)-7,8-dihydropteridin-4-ol + glycolaldehyde  (cytoplasm)
   Genes: FOL1

6. 2-amino-4-hydroxy-6-hydroxymethyldihydropteridine diphosphokinase (r_0017)
   2-amino-6-(hydroxymethyl)-7,8-dihydropteridin-4-ol + ATP => (2-amino-4-hydroxy-7,8-dihydropteridin-6-yl)methyl trihydrogen diphosphate + AMP + H+  (cytoplasm)
   Genes: FOL1

7. dihydropteroate synthase (r_0351)
   (2-amino-4-hydroxy-7,8-dihydropteridin-6-yl)methyl trihydrogen diphosphate + 4-aminobenzoate => 7,8-dihydropteroate + diphosphate  (cytoplasm)
   Genes: FOL1
   Note: MetaNetX ID curated (PR #220)

8. dihydropteroate synthase (r_0350)
   2-amino-6-(hydroxymethyl)-7,8-dihydropteridin-4-ol + 4-aminobenzoate => 7,8-dihydropteroate + H2O  (cytoplasm)
   Genes: FOL1
   Note: MetaNetX ID curated (PR #220)

9. GTP cyclohydrolase I (r_0524)
   GTP + H2O => 7,8-dihydroneopterin 3'-triphosphate + formate + H+  (cytoplasm)
   Genes: FOL2

10. dihydroneopterin triphosphate pyrophosphatase (r_1744)
   7,8-dihydroneopterin 3'-triphosphate + H2O => 7,8-dihydroneopterin 3'-phosphate + diphosphate + H+  (cytoplasm)

11. dihydroneopterin monophosphate dephosphorylase (r_0348)
   7,8-dihydroneopterin 3'-phosphate + H2O => 7,8-dihydroneopterin + phosphate  (cytoplasm)
   Genes: GET3
   Note: MetaNetX ID curated (PR #220)

Genes: FOL1, ABZ1, ABZ2, DFR1, FOL3, GET3, FOL2